C_beijerinckii_13821 (DriesClose/Validation-PaRMMoSaHN): palmitate biosynthesis I (type I fatty acid synthase)
Organism: an organism or community that the file does not name
40 reactions and 15 genes.

1. Butyryl-[acyl-carrier protein]:malonyl-CoA C-acyltransferase(decarboxylating, oxoacyl- and enoyl-reducing) (rxn05322_c0), EC 1.3.1.9
   H+ + NADH + But-2-enoyl-[acyl-carrier protein] => NAD + Butyryl-ACP  (cytosol)
   Genes: EGBHEG_01665 or EGBHEG_01720

2. butyryl-[acyl-carrier protein]:malonyl-[acyl-carrier-protein] C-acyltransferase (decarboxylating) (rxn05346_c0), EC 2.3.1.179, 2.3.1.41
   H+ + Butyryl-ACP + Malonyl-acyl-carrierprotein- => CO2 + 3-Oxohexanoyl-[acp] + ACP  (cytosol)
   Genes: EGBHEG_01720 or EGBHEG_11405 or EGBHEG_18875 or EGBHEG_18895 or EGBHEG_25505 or EGBHEG_25510 or EGBHEG_25580

3. (3R)-3-Hydroxyhexanoyl-[acyl-carrier-protein]:NADP+ oxidoreductase (rxn05337_c0), EC 2.3.1.86
   NADP + D-3-Hydroxyhexanoyl-[acp] <=> H+ + NADPH + 3-Oxohexanoyl-[acp]  (cytosol)
   Genes: EGBHEG_01720 or EGBHEG_12445 or EGBHEG_14800

4. acetyl-CoA:[acyl-carrier-protein] S-acetyltransferase (rxn05349_c0), EC 2.3.1.180
   Acetyl-CoA + ACP <=> CoA + Acetyl-ACP  (cytosol)
   Genes: EGBHEG_01720 or EGBHEG_18875 or EGBHEG_25580

5. Acyl-[acyl-carrier-protein]:malonyl-[acyl-carrier-protein] C-acyltransferase (decarboxylating) (rxn05347_c0), EC 2.3.1.179, 2.3.1.41
   H+ + Malonyl-acyl-carrierprotein- + Acetyl-ACP => CO2 + Acetoacetyl-ACP + ACP  (cytosol)
   Genes: EGBHEG_01720 or EGBHEG_11405 or EGBHEG_18875 or EGBHEG_18895 or EGBHEG_25505 or EGBHEG_25510 or EGBHEG_25580

6. (3R)-3-Hydroxybutanoyl-[acyl-carrier protein]:NADP+ oxidoreductase (rxn05339_c0), EC 2.3.1.86
   NADP + (R)-3-Hydroxybutanoyl-[acyl-carrier protein] <=> H+ + NADPH + Acetoacetyl-ACP  (cytosol)
   Genes: EGBHEG_01720 or EGBHEG_12445 or EGBHEG_14800

7. Malonyl-CoA:[acyl-carrier-protein] S-malonyltransferase (rxn05465_c0), EC 2.3.1.86
   Malonyl-CoA + ACP => CoA + Malonyl-acyl-carrierprotein-  (cytosol)
   Genes: EGBHEG_01720 or EGBHEG_18885

8. Octanoyl-[acyl-carrier protein]:malonyl-[acyl-carrier-protein] C-acyltransferase (decarboxylating) (rxn05343_c0), EC 2.3.1.179, 2.3.1.41
   H+ + Octanoyl-ACP + Malonyl-acyl-carrierprotein- => CO2 + 3-oxodecanoyl-acp + ACP  (cytosol)
   Genes: EGBHEG_01720 or EGBHEG_11405 or EGBHEG_18875 or EGBHEG_18895 or EGBHEG_25505 or EGBHEG_25510 or EGBHEG_25580

9. (3R)-3-Hydroxydecanoyl-[acyl-carrier-protein]:NADP+ oxidoreductase (rxn05338_c0), EC 2.3.1.86
   H+ + NADPH + 3-oxodecanoyl-acp => NADP + (R)-3-Hydroxydecanoyl-[acyl-carrier protein]  (cytosol)
   Genes: EGBHEG_01720 or EGBHEG_12445 or EGBHEG_14800

10. (3R)-3-Hydroxybutanoyl-[acyl-carrier-protein] hydro-lyase (rxn05333_c0), EC 2.3.1.86
   (R)-3-Hydroxydecanoyl-[acyl-carrier protein] <=> H2O + (2E)-Decenoyl-[acp]  (cytosol)
   Genes: EGBHEG_01720 or EGBHEG_18905

11. Decanoyl-[acyl-carrier protein]:malonyl-CoA C-acyltransferase(decarboxylating, oxoacyl- and enoyl-reducing) (rxn05327_c0), EC 1.3.1.9
   H+ + NADH + (2E)-Decenoyl-[acp] => NAD + Decanoyl-ACP  (cytosol)
   Genes: EGBHEG_01665 or EGBHEG_01720

12. Decanoyl-[acyl-carrier protein]:malonyl-[acyl-carrier-protein] C-acyltransferase (decarboxylating) (rxn05348_c0), EC 2.3.1.179, 2.3.1.41
   H+ + Decanoyl-ACP + Malonyl-acyl-carrierprotein- => CO2 + 3-oxododecanoyl-acp + ACP  (cytosol)
   Genes: EGBHEG_01720 or EGBHEG_11405 or EGBHEG_18875 or EGBHEG_18895 or EGBHEG_25505 or EGBHEG_25510 or EGBHEG_25580

13. (3R)-3-Hydroxydodecanoyl-[acyl-carrier-protein]:NADP+ oxidoreductase (rxn05340_c0), EC 2.3.1.86
   NADP + D-3-Hydroxydodecanoyl-[acp] <=> H+ + NADPH + 3-oxododecanoyl-acp  (cytosol)
   Genes: EGBHEG_01720 or EGBHEG_12445 or EGBHEG_14800

14. fatty-acyl-ACP hydrolase (rxn08433_c0), EC 3.1.2.14
   H2O + Decanoyl-ACP => H+ + ACP + Decanoate  (cytosol)

15. Decanoyl-[acyl-carrier protein]:malonyl-CoA C-acyltransferase(decarboxylating, oxoacyl- and enoyl-reducing and thioester-hydrolysing) (rxn05356_c0), EC 2.3.1.86, 2.3.1.85
   H+ + NADPH + (2E)-Decenoyl-[acp] => NADP + Decanoyl-ACP  (cytosol)
   Genes: EGBHEG_01720 or EGBHEG_12445 or EGBHEG_18890

16. Tetradecanoyl-[acyl-carrier protein]:malonyl-[acyl-carrier-protein] C-acyltransferase (decarboxylating) (rxn05344_c0), EC 2.3.1.179, 2.3.1.41
   H+ + Myristoyl-ACP + Malonyl-acyl-carrierprotein- => CO2 + 3-oxohexadecanoyl-acp + ACP  (cytosol)
   Genes: EGBHEG_01720 or EGBHEG_11405 or EGBHEG_18875 or EGBHEG_18895 or EGBHEG_25505 or EGBHEG_25510 or EGBHEG_25580

17. (3R)-3-Hydroxypalmitoyl-[acyl-carrier-protein]:NADP+ oxidoreductase (rxn05336_c0), EC 2.3.1.86
   NADP + R-3-hydroxypalmitoyl-acyl-carrierprotein- <=> H+ + NADPH + 3-oxohexadecanoyl-acp  (cytosol)
   Genes: EGBHEG_01720 or EGBHEG_12445 or EGBHEG_14800

18. dodecanoyl-[acyl-carrier-protein]:malonyl-[acyl-carrier-protein] C-acyltransferase (decarboxylating) (rxn05345_c0), EC 2.3.1.179, 2.3.1.41
   H+ + Dodecanoyl-ACP + Malonyl-acyl-carrierprotein- => CO2 + 3-oxotetradecanoyl-acp + ACP  (cytosol)
   Genes: EGBHEG_01720 or EGBHEG_11405 or EGBHEG_18875 or EGBHEG_18895 or EGBHEG_25505 or EGBHEG_25510 or EGBHEG_25580

19. (3R)-3-Hydroxytetradecanoyl-[acyl-carrier-protein]:NADP+ oxidoreductase (rxn05342_c0), EC 2.3.1.86
   NADP + HMA <=> H+ + NADPH + 3-oxotetradecanoyl-acp  (cytosol)
   Genes: EGBHEG_01720 or EGBHEG_12445 or EGBHEG_14800

20. hexanoyl-[acyl-carrier protein]:malonyl-[acyl-carrier-protein] C-acyltransferase (decarboxylating) (rxn05350_c0), EC 2.3.1.179, 2.3.1.41
   H+ + Hexanoyl-ACP + Malonyl-acyl-carrierprotein- => CO2 + 3-oxooctanoyl-acp + ACP  (cytosol)
   Genes: EGBHEG_01720 or EGBHEG_11405 or EGBHEG_18875 or EGBHEG_18895 or EGBHEG_25505 or EGBHEG_25510 or EGBHEG_25580

21. (3R)-3-Hydroxyoctanoyl-[acyl-carrier-protein]:NADP+ oxidoreductase (rxn05341_c0), EC 2.3.1.86
   NADP + (R)-3-Hydroxyoctanoyl-[acyl-carrier protein] <=> H+ + NADPH + 3-oxooctanoyl-acp  (cytosol)
   Genes: EGBHEG_01720 or EGBHEG_12445 or EGBHEG_14800

22. Dodecanoyl-[acyl-carrier protein]:malonyl-CoA C-acyltransferase(decarboxylating, oxoacyl- and enoyl-reducing) (rxn05324_c0), EC 1.3.1.9
   H+ + NADH + (2E)-Dodecenoyl-[acp] => NAD + Dodecanoyl-ACP  (cytosol)
   Genes: EGBHEG_01665 or EGBHEG_01720

23. Dodecanoyl-[acyl-carrier-protein] hydrolase (rxn06556_c0), EC 3.1.2.21
   H2O + Dodecanoyl-ACP => H+ + ACP + ddca  (cytosol)
   Genes: EGBHEG_07090 or EGBHEG_20760

24. (3R)-3-Hydroxybutanoyl-[acyl-carrier-protein] hydro-lyase (rxn05330_c0), EC 2.3.1.86
   D-3-Hydroxyhexanoyl-[acp] <=> H2O + (2E)-Hexenoyl-[acp]  (cytosol)
   Genes: EGBHEG_01720 or EGBHEG_18905

25. Hexanoyl-[acyl-carrier protein]:malonyl-CoA C-acyltransferase(decarboxylating, oxoacyl- and enoyl-reducing) (rxn05326_c0), EC 1.3.1.9
   H+ + NADH + (2E)-Hexenoyl-[acp] => NAD + Hexanoyl-ACP  (cytosol)
   Genes: EGBHEG_01665 or EGBHEG_01720

26. Hexanoyl-[acyl-carrier protein]:oxoacyl- and enoyl-reducing and thioester-hydrolysing) (rxn05357_c0), EC 2.3.1.86, 2.3.1.85
   H+ + NADPH + (2E)-Hexenoyl-[acp] => NADP + Hexanoyl-ACP  (cytosol)
   Genes: EGBHEG_01720 or EGBHEG_12445 or EGBHEG_18890

27. (3R)-3-Hydroxypalmitoyl-[acyl-carrier-protein] hydro-lyase (rxn05332_c0), EC 2.3.1.86
   R-3-hydroxypalmitoyl-acyl-carrierprotein- <=> H2O + (2E)-Hexadecenoyl-[acp]  (cytosol)
   Genes: EGBHEG_01720 or EGBHEG_18905

28. Hexadecanoyl-[acyl-carrier protein]:malonyl-CoA C-acyltransferase(decarboxylating, oxoacyl- and enoyl-reducing) (rxn05328_c0), EC 1.3.1.9
   H+ + NADH + (2E)-Hexadecenoyl-[acp] => NAD + hexadecanoyl-acp  (cytosol)
   Genes: EGBHEG_01665 or EGBHEG_01720

29. Hexadecanoyl-[acyl-carrier protein:malonyl-CoA C-acyltransferase(decarboxylating, oxoacyl- and enoyl-reducing and thioester-hydrolysing) (rxn05354_c0), EC 2.3.1.86, 2.3.1.85
   H+ + NADPH + (2E)-Hexadecenoyl-[acp] => NADP + hexadecanoyl-acp  (cytosol)
   Genes: EGBHEG_01720 or EGBHEG_12445 or EGBHEG_18890

30. (3R)-3-Hydroxybutanoyl-[acyl-carrier-protein] hydro-lyase (rxn05334_c0), EC 2.3.1.86
   (R)-3-Hydroxyoctanoyl-[acyl-carrier protein] => H2O + (2E)-Octenoyl-[acp]  (cytosol)
   Genes: EGBHEG_01720 or EGBHEG_18905

31. Octanoyl-[acyl-carrier protein]:malonyl-CoA C-acyltransferase(decarboxylating, oxoacyl- and enoyl-reducing) (rxn05325_c0), EC 1.3.1.9
   H+ + NADH + (2E)-Octenoyl-[acp] => NAD + Octanoyl-ACP  (cytosol)
   Genes: EGBHEG_01665 or EGBHEG_01720

32. fatty-acyl-ACP hydrolase (rxn08438_c0), EC 3.1.2.14
   H2O + Octanoyl-ACP => H+ + ACP + octanoate  (cytosol)

33. Octanoyl-[acyl-carrier protein]:malonyl-CoA C-acyltransferase(decarboxylating, oxoacyl- and enoyl-reducing and thioester-hydrolysing) (rxn05352_c0), EC 2.3.1.86, 2.3.1.85
   H+ + NADPH + (2E)-Octenoyl-[acp] => NADP + Octanoyl-ACP  (cytosol)
   Genes: EGBHEG_01720 or EGBHEG_12445 or EGBHEG_18890

34. (3R)-3-Hydroxypalmitoyl-[acyl-carrier-protein] hydro-lyase (rxn05335_c0), EC 2.3.1.86
   HMA <=> H2O + (2E)-Tetradecenoyl-[acp]  (cytosol)
   Genes: EGBHEG_01720 or EGBHEG_18905

35. Tetradecanoyl-[acyl-carrier protein]:malonyl-CoA C-acyltransferase(decarboxylating, oxoacyl- and enoyl-reducing) (rxn05323_c0), EC 1.3.1.9
   H+ + NADH + (2E)-Tetradecenoyl-[acp] => NAD + Myristoyl-ACP  (cytosol)
   Genes: EGBHEG_01665 or EGBHEG_01720

36. fatty-acyl-ACP hydrolase (rxn08434_c0), EC 3.1.2.14
   H2O + Myristoyl-ACP => H+ + ACP + Myristic acid  (cytosol)

37. Tetradecanoyl-[acyl-carrier protein]:malonyl-CoA C-acyltransferase(decarboxylating, oxoacyl- and enoyl-reducing and thioester-hydrolysing) (rxn05351_c0), EC 2.3.1.86, 2.3.1.85
   H+ + NADPH + (2E)-Tetradecenoyl-[acp] => NADP + Myristoyl-ACP  (cytosol)
   Genes: EGBHEG_01720 or EGBHEG_12445 or EGBHEG_18890

38. Dodecanoyl-[acyl-carrier protein]: malonyl-CoA C-acyltransferase(decarboxylating, oxoacyl- and enoyl-reducing and thioester-hydrolysing) (rxn05355_c0), EC 2.3.1.86, 2.3.1.85
   H+ + NADPH + (2E)-Dodecenoyl-[acp] => NADP + Dodecanoyl-ACP  (cytosol)
   Genes: EGBHEG_01720 or EGBHEG_12445 or EGBHEG_18890

39. fatty-acyl-ACP hydrolase (rxn09456_c0), EC 3.1.2.14
   H2O + Octadecanoyl-ACP => H+ + ACP + ocdca  (cytosol)

40. RXN-9548 (rxn34724_c0), EC 3.1.2.14
   H2O + Stearoyl-[acyl-carrier protein] => H+ + ACP + ocdca  (cytosol)

Genes: EGBHEG_01665, EGBHEG_01720, EGBHEG_18905, EGBHEG_12445, EGBHEG_14800, EGBHEG_11405, EGBHEG_18875, EGBHEG_18895, EGBHEG_25505, EGBHEG_25510, EGBHEG_25580, EGBHEG_18890, EGBHEG_18885, EGBHEG_07090, EGBHEG_20760